One subsystem of Path2Models BMID000000142244, a genome-scale metabolic model of Bacillus amyloliquefaciens subsp. plantarum UCMB5036: 17 reactions and 24 genes.
The model assigns no subsystems; reactions are grouped by the KEGG pathway of their KEGG reaction, so a group may be only a fragment of its pathway. Arrows are two-way because the pipeline did not curate directions.

reaction | equation | compartment | EC | gene rule | PMID
L-Glutamate:ammonia ligase (ADP-forming) | H(+) + L-glutamine zwitterion + ADP + phosphate <-> NH4(+) + ATP + L-glutamate | intracellular | 6.3.1.2 | BAM5036_1670 or BAM5036_0235 or BAM5036_1405 | -
L-Glutamate:NADP+ oxidoreductase (transaminating) | H(+) + 2-oxoglutarate + L-glutamine zwitterion + NADPH <-> NADP(+) + 2 L-glutamate | intracellular | 1.4.1.13 | BAM5036_1796 or BAM5036_1797 or BAM5036_0882 or BAM5036_1979 or BAM5036_2038 or BAM5036_3429 or BAM5036_0995 or BAM5036_2689 | -
L-glutamate:NAD+ oxidoreductase (transaminating) | H(+) + NADH(2-) + 2-oxoglutarate + L-glutamine zwitterion <-> NAD(+) + 2 L-glutamate | intracellular | 1.4.1.14 | BAM5036_1796 or BAM5036_1797 or BAM5036_0882 or BAM5036_1979 or BAM5036_2038 or BAM5036_3429 or BAM5036_0995 or BAM5036_2689 | -
L-glutamate:NAD+ oxidoreductase (deaminating) | H2O + NAD(+) + L-glutamate <-> H(+) + NADH(2-) + NH4(+) + 2-oxoglutarate | intracellular | 1.4.1.2, 1.4.1.3, 1.4.1.4 | BAM5036_2038 or BAM5036_3429 or BAM5036_0882 or BAM5036_1796 or BAM5036_1797 or BAM5036_1979 | -
L-Glutamate:NADP+ oxidoreductase (deaminating) | H2O + NADP(+) + L-glutamate <-> H(+) + NH4(+) + 2-oxoglutarate + NADPH | intracellular | 1.4.1.13, 1.4.1.2, 1.4.1.3, 1.4.1.4 | BAM5036_0882 or BAM5036_1796 or BAM5036_1797 or BAM5036_1979 or BAM5036_2038 or BAM5036_3429 | -
NIRBD-RXN.c | 5 H(+) + 3 NADH(2-) + nitrite <-> NH4(+) + 2 H2O + 3 NAD(+) | intracellular | 1.6.6.-, 1.7.1.4 | BAM5036_0309 or BAM5036_0310 or BAM5036_0312 | -
nitrite:NAD+ oxidoreductase | H(+) + NADH(2-) + nitrate <-> nitrite + H2O + NAD(+) | intracellular | 1.17.3.2, 1.7.1.1, 1.7.1.2 | BAM5036_0311 or BAM5036_3370 or BAM5036_3371 or BAM5036_3372 or BAM5036_3373 | -
nitrite:acceptor oxidoreductase | nitrite + H2O + an oxidized electron acceptor <-> nitrate + AH2 | intracellular | 1.7.99.4 | BAM5036_0311 or BAM5036_3370 or BAM5036_3371 or BAM5036_3372 or BAM5036_3373 | -
nitrite:ferredoxin oxidoreductase | nitrite + 2 oxidized ferredoxin + H2O <-> 2 reduced ferredoxin + nitrate | intracellular | 1.7.7.2 | BAM5036_0311 or BAM5036_3370 or BAM5036_3371 or BAM5036_3372 or BAM5036_3373 | -
reduced ferredoxin:dinitrogen oxidoreductase (ATP-hydrolysing) | 8 H(+) + 8 reduced ferredoxin + 16 H2O + 16 ATP + dinitrogen <-> 2 NH4(+) + 8 oxidized ferredoxin + 16 ADP + 16 phosphate + H2 | intracellular | 1.18.6.1 | BAM5036_1330 or BAM5036_1332 | -
Ammonia:ferredoxin oxidoreductase | 7 H(+) + nitrite + 6 reduced ferredoxin <-> NH4(+) + 6 oxidized ferredoxin + 2 H2O | intracellular | 1.7.7.1 | BAM5036_0309 or BAM5036_0310 or BAM5036_0312 | -
Nitrite reductase (NAD(P)H) | 5 H(+) + nitrite + 3 NADPH <-> NH4(+) + 2 H2O + 3 NADP(+) | intracellular | 1.7.1.4 | BAM5036_0309 or BAM5036_0310 or BAM5036_0312 | -
nitrite:NADP+ oxidoreductase | H(+) + nitrate + NADPH <-> nitrite + H2O + NADP(+) | intracellular | 1.7.1.1, 1.7.1.2, 1.7.1.3 | BAM5036_0311 or BAM5036_3370 or BAM5036_3371 or BAM5036_3372 or BAM5036_3373 | -
ethylnitronate:oxygen 2-oxidoreductase (nitrite-forming) | H(+) + nitrite + H2O + flavin mononucleotide + acetaldehyde <-> FMNH2 + nitroethane + dioxygen | intracellular | 1.13.12.16 | BAM5036_2746 | -
ammonia:ferricytochrome-c oxidoreductase | 6 H(+) + nitrite + 6 ferrocytochrome c <-> NH4(+) + 2 H2O + 6 ferricytochrome c | intracellular | 1.7.2.2 | BAM5036_0309 or BAM5036_0310 or BAM5036_0312 | -
Reduced flavodoxin:dinitrogen oxidoreductase (ATP-hydrolysing) | H2O + ATP + 6 a reduced flavodoxin + dinitrogen <-> 2 NH4(+) + 6 an oxidized flavodoxin + ADP + phosphate | intracellular | 1.19.6.1 | BAM5036_1330 or BAM5036_1332 | -
carbonate hydro-lyase (carbon-dioxide-forming) | H(+) + bicarbonate <-> CO(2) + H2O | intracellular | 1.6.5.4, 4.2.1.1 | BAM5036_2704 or BAM5036_3104 | -

Subsystem: Nitrogen metabolism